Sulfur metabolism in Legionella pneumophila subsp. pneumophila (strain Philadelphia 1 / ATCC 33152 / DSM 7513)
Subsystem of Path2Models BMID000000142464, a genome-scale metabolic model of Legionella pneumophila subsp. pneumophila (strain Philadelphia 1 / ATCC 33152 / DSM 7513). It holds 1 reaction and 1 gene.
The model assigns no subsystems; reactions are grouped by the KEGG pathway of their KEGG reaction, so a group may be only a fragment of its pathway. Arrows are two-way because the pipeline did not curate directions.

1. O3-acetyl-L-serine:hydrogen-sulfide 2-amino-2-carboxyethyltransferase, EC 2.5.1.47, 2.5.1.49, 2.5.1.65, 4.2.99.8
   acetate + L-cysteine zwitterion ⇌ O-acetyl-L-serine zwitterion + hydrogen sulfide  (intracellular)
   Genes: LPE509_00054
   KEGG R00897